Organism: Homo sapiens
Category: Metabolic

Summary:
A triglyceride (TG, triacylglycerol, TAG, or triacylglyceride) is an ester derived from glycerol and three fatty acids. Triglycerides are the main constituents of body fat in humans and other animals, as well as vegetable fat. They are also present in the blood to enable the bidirectional transference of adipose fat and blood glucose from the liver, and are a major component of human skin oils. (Wikipedia) De novo biosynthesis of triglycerides is also known as the phosphatidic acid pathway, and it is mainly associated with the liver and adipose tissue. All membrane-localized enzymes are coloured dark green in the image. First, dihydroxyacetone phosphate (or glycerone phosphate) from glycolysis is used by the cytosolic enzyme glycerol-3-phosphate dehydrogenase [NAD(+)] to synthesize sn-glycerol 3-phosphate. Second, the mitochondrial outer membrane enzyme glycerol-3-phosphate acyltransferase esterifies an acyl-group to the sn-1 position of sn-glycerol 3-phosphate to form 1-acyl-sn-glycerol 3-phosphate (lysophosphatidic acid or LPA). The next three steps are localized to the endoplasmic reticulum membrane. The enzyme 1-acyl-sn-glycerol-3-phosphate acyltransferase converts LPA into phosphatidic acid (1,2-diacyl-sn-glycerol 3-phosphate) by esterifying an acyl-group to the sn-2 position of the glycerol backbone. Next, magnesium-dependent phosphatidate phosphatase catalyzes the conversion of phosphatidic acid into diacylglycerol. Last, the enzyme diacylglycerol O-acyltransferase synthesizes triacylglycerol from diacylglycerol and a fatty acyl-CoA.

Reactions and transport:
1. NADH + Dihydroxyacetone phosphate + Hydrogen Ion => NAD + Glycerol 3-phosphate; catalyst: Glycerol-3-phosphate dehydrogenase [NAD(+)], cytoplasmic (GPD1)
2. Glycerol 3-phosphate + Erucoyl-CoA => Coenzyme A + LPA(22:1(13Z)/0:0); catalyst: Glycerol-3-phosphate acyltransferase 1, mitochondrial (GPAM)
3. LPA(22:1(13Z)/0:0) + Dihomo-gamma-Linolenoyl-CoA => Coenzyme A + PA(22:1(13Z)/20:3(8Z,11Z,14Z)); catalyst: 1-acyl-sn-glycerol-3-phosphate acyltransferase alpha (AGPAT1)
4. Water + PA(22:1(13Z)/20:3(8Z,11Z,14Z)) => DG(22:1(13Z)/20:3(8Z,11Z,14Z)/0:0) + Phosphate; catalyst: Phosphatidate phosphatase LPIN1 (LPIN1)
5. DG(22:1(13Z)/20:3(8Z,11Z,14Z)/0:0) + Eicosadienoyl-CoA => Coenzyme A + TG(22:1(13Z)/20:3(8Z,11Z,14Z)/20:2(11Z,14Z)); catalyst: Diacylglycerol O-acyltransferase 1 (DGAT1)

Linked pathways:
Glycolysis via Dihydroxyacetone phosphate

Proteins:
Glycerol-3-phosphate acyltransferase 1, mitochondrial (GPAM, Q9HCL2); Glycerol-3-phosphate dehydrogenase [NAD(+)], cytoplasmic (GPD1, P21695); 1-acyl-sn-glycerol-3-phosphate acyltransferase alpha (AGPAT1, Q99943); Diacylglycerol O-acyltransferase 1 (DGAT1, O75907); Phosphatidate phosphatase LPIN1 (LPIN1, Q14693)

Metabolites:
Coenzyme A; DG(22:1(13Z)/20:3(8Z,11Z,14Z)/0:0); Dihomo-gamma-Linolenoyl-CoA; Dihydroxyacetone phosphate; Eicosadienoyl-CoA; Erucoyl-CoA; Glycerol 3-phosphate; Hydrogen Ion; LPA(22:1(13Z)/0:0); NAD; NADH; PA(22:1(13Z)/20:3(8Z,11Z,14Z)); Phosphate; TG(22:1(13Z)/20:3(8Z,11Z,14Z)/20:2(11Z,14Z)); Water

References:
PMID 18238778, PMID 21873652, PMID 16214399, PMID 8944226, PMID 24549054, PMID 7772607, PMID 14702039, PMID 17974005

Pathway: De Novo Triacylglycerol Biosynthesis TG(22:1(13Z)/20:3(8Z,11Z,14Z)/20:2(11Z,14Z)) (SMP0036877, PW037779)